sbicolor_3.1.1 (samseaver/RNASeq_Enzyme_Abundance), a genome-scale metabolic model of an organism or community that the file does not name: subsystems with one or two reactions
The model file names no subsystems; reactions are grouped by the subsystem or pathway that their identifiers have in BiGG, VMH, KEGG or MetaCyc, so a group may be only a fragment of its pathway.

- H2O + PPi → 2 Phosphate + H+ in the stroma. Pyrophosphate phosphohydrolase (EC 3.6.1.1), encoded by Sobic.004G311100.
Subsystem: (aminomethyl)phosphonate degradation

- NADP + 2 GSH ⇌ NADPH + H+ + Oxidized glutathione in the stroma. glutathione:NADP+ oxidoreductase (EC 1.6.4.2, 1.8.1.7), encoded by Sobic.001G248500 or Sobic.001G495200.
- NADP + D-threo-Isocitric acid → NADPH + CO2 + 2-Oxoglutarate in the stroma. IDH (ambiguous) (EC 1.1.1.42), encoded by Sobic.003G241500 or Sobic.009G238900.
Subsystem: Glutathione metabolism

- H+ + H2CO3 ⇌ H2O + CO2 in the stroma. Carbonic acid hydro-lyase (EC 4.2.1.1), encoded by Sobic.003G234500 or Sobic.003G234400 or Sobic.003G234600.
Subsystem: Nitrogen metabolism

- NAD + CoA + Pyruvate → NADH + CO2 + Acetyl-CoA in the cytosol. pyruvate:NAD+ 2-oxidoreductase (CoA-acetylating) (EC 1.2.1.-, 1.2.1.M10, 1.2.4.1), encoded by (Sobic.001G047600 or Sobic.004G093600) and (Sobic.009G054600 or Sobic.003G152900) and (Sobic.004G244000 or Sobic.010G101300) and (Sobic.007G190100 or Sobic.002G259700).
- NAD + CoA + Pyruvate → NADH + CO2 + Acetyl-CoA in the stroma. pyruvate:NAD+ 2-oxidoreductase (CoA-acetylating) (EC 1.2.1.-, 1.2.1.M10, 1.2.4.1), encoded by (Sobic.002G197500 or Sobic.007G134800 or Sobic.008G059900) and (Sobic.009G052200 or Sobic.003G155300) and Sobic.006G011200 and (Sobic.008G173000 or Sobic.001G155500).
Subsystem: pyruvate fermentation to acetate and lactate I

- UTP + Glucose-1-phosphate ⇌ PPi + UDP-glucose in the stroma. UTP:alpha-D-glucose-1-phosphate uridylyltransferase (EC 2.7.7.9), encoded by Sobic.004G013500 or Sobic.002G291200.
- H2O + 2 NAD + UDP-glucose ⇌ 2 NADH + 3 H+ + UDPglucuronate in the stroma. UDPglucose:NAD+ oxidoreductase (EC 1.1.1.22), encoded by Sobic.001G459800 or Sobic.001G084100.
Subsystem: Pentose and glucuronate interconversions

- 2-Oxoglutarate + L-Phenylalanine ⇌ L-Glutamate + Phenylpyruvate in the stroma. L-Phenylalanine:2-oxoglutarate aminotransferase (EC 2.6.1.1, 2.6.1.5, 2.6.1.57), encoded by Sobic.003G303300 or Sobic.003G370800 or Sobic.009G149400 or Sobic.004G331700.
- L-Phenylalanine → NH3 + (E)-Cinnamate in the cytosol. L-Phenylalanine ammonia-lyase (EC 4.3.1.24, 4.3.1.25, 4.3.1.5), encoded by Sobic.004G220300 or Sobic.004G220600 or Sobic.004G220500 or Sobic.004G220400 or Sobic.006G148900 or Sobic.001G160500 or Sobic.006G148800 or Sobic.004G220700.
Subsystem: Phenylalanine metabolism

- NAD + Glycerol-3-phosphate ⇌ NADH + H+ + Glycerone-phosphate in the stroma. sn-Glycerol-3-phosphate:NAD+ 2-oxidoreductase (EC 1.1.1.8, 1.1.1.94), encoded by Sobic.002G081500 or Sobic.003G443400.
Subsystem: Glycerophospholipid metabolism

- NAD + CoA + 3-Methyl-2-oxobutanoate ⇌ NADH + CO2 + Isobutyryl-CoA in the stroma. 3-Methyl-2-oxobutanoate:NAD+ oxidoreductase (EC 1.2.1.25), encoded by Sobic.008G062200.
Subsystem: L-valine degradation I

- NAD + CoA + 4MOP ⇌ NADH + CO2 + Isovaleryl-CoA in the stroma. 4-Methyl-2-oxopentanoate:NAD+ oxidoreductase (EC 1.2.1.25), encoded by Sobic.008G062200.
Subsystem: L-leucine degradation I

- Pyruvate + L-Aspartate4-semialdehyde → 2 H2O + H+ + Dihydrodipicolinate in the stroma. L-Aspartate-4-semialdehyde hydro-lyase (adding pyruvate and (EC 4.2.1.52), encoded by Sobic.010G216300 or Sobic.006G186600.
Subsystem: L-lysine biosynthesis I

- (S)-4-Hydroxymandelonitrile ⇌ HCN + p-Hydroxybenzaldehyde in the stroma. 4-Hydroxymandelonitrile hydroxybenzaldehyde-lyase (EC 4.1.2.11), no gene assigned.
Subsystem: Cyanoamino acid metabolism

- AMP + H+ + Sulfite + Oxidized glutathione ⇌ 2 GSH + APS in the stroma. AMP,sulfite:glutathione-disulfide oxidoreductase (EC 1.8.4.9), encoded by Sobic.002G314300.
Subsystem: Sulfur metabolism

- Isopentenyldiphosphate + Geranylgeranyl diphosphate → PPi + H+ + pendp in the stroma. GGTT (EC 2.5.1.81), encoded by Sobic.009G246400 or Sobic.008G088821 or Sobic.007G070000 or Sobic.010G229400.
Subsystem: ophiobolin F biosynthesis

- H2O + Geranyldiphosphate → PPi + H+ + (+)-Linalool in the stroma. geranyl-diphosphate diphosphate-lyase [(3S)-linalool-forming] (EC 4.2.3.-, 4.2.3.25), encoded by Sobic.004G019400 or Sobic.004G019000 or Sobic.004G018900 or Sobic.004G019300 or Sobic.004G019100.
Subsystem: Monoterpenoid biosynthesis

- ADP [stroma] + Phosphate [stroma] + 4 H+ [thylakoid] → H2O [stroma] + ATP [stroma] + 3 H+ [stroma]. ATP synthase (four protons for one ATP) (periplasm) (EC 3.6.3.14, 7.1.2.2), encoded by Sobic.004G235200 or Sobic.002G316700.
Subsystem: ATP biosynthesis

- ATP + CoA + octanoate → PPi + AMP + H+ + Octanoyl-CoA in the stroma. fatty-acid--CoA ligase (octanoate), peroxisomal (EC 6.2.1.3), encoded by Sobic.008G051300 or Sobic.005G054900.
Subsystem: octane oxidation

- ATP + CoA + Decanoate → PPi + AMP + H+ + Decanoyl-CoA in the stroma. fatty-acid--CoA ligase (decanoate), peroxisomal (EC 6.2.1.3), encoded by Sobic.008G051300 or Sobic.005G054900.
Subsystem: fatty acid salvage

- Pyruvate [stroma] ⇌ Pyruvate [cytosol]. EX_pyr_e, no gene assigned.
- L-Malate [stroma] ⇌ L-Malate [cytosol]. EX_mal_L_e, no gene assigned.
Subsystem: C4 photosynthetic carbon assimilation cycle, NADP-ME type

- NAD + 6-Phospho-D-gluconate → NADH + CO2 + D-Ribulose5-phosphate in the stroma. rxn11040 (EC 1.1.1.343, 1.1.1.44), encoded by Sobic.005G115600.
Subsystem: heterolactic fermentation

- PPi + 6-O-phosphonato-beta-D-fructofuranose → Phosphate + H+ + 1,6-di-O-phosphonato-beta-D-fructofuranose in the stroma. 6-phosphofructokinase (pyrophosphate) (EC 2.7.1.90), encoded by Sobic.010G101600.
Subsystem: Fructose and mannose metabolism

- Geranyldiphosphate → PPi + H+ + beta-Ocimene in the stroma. (E)-beta-ocimene synthase (EC 4.2.3.-, 4.2.3.106), encoded by Sobic.007G055800 or Sobic.001G415100 or Sobic.006G027500.
Subsystem: monoterpene biosynthesis

- NAD + CoA + 3MOP ⇌ NADH + CO2 + 2-Methylbutyryl-CoA in the stroma. rxn17744_d0 (EC 1.2.1.-, 1.2.1.25), encoded by Sobic.008G062200.
Subsystem: L-isoleucine degradation I

- L-Cysteine + O-Phospho-L-homoserine → Phosphate + (2R)-2-azaniumyl-4-{[(2R)-2-azaniumyl-2-carboxylatoethyl]sulfanyl}butanoate in the stroma. CYSPH-RXN (EC 2.5.1.-), encoded by Sobic.001G357300.
Subsystem: L-methionine biosynthesis II (plants)

- 7 H+ + Nitrite + 6 Reduced-ferredoxins → 2 H2O + NH3 + 6 Oxidized-ferredoxins in the stroma. ammonia:ferredoxin oxidoreductase (EC 1.7.7.1), encoded by Sobic.004G309300.
Subsystem: nitrate reduction II (assimilatory)

- 2 L-Glutamate + 2 Oxidized-ferredoxins ⇌ 2-Oxoglutarate + L-Glutamine + 2 H+ + 2 Reduced-ferredoxins in the stroma. L-glutamate:ferredoxin oxidoreductase (transaminating) (EC 1.4.7.1), encoded by Sobic.002G402700.
Subsystem: superpathway of ammonia assimilation (plants)

- NADP + L-Glutamate1-semialdehyde + GLT-tRNAs ⇌ NADPH + H+ + Charged-GLT-tRNAs in the stroma. GLUTRNAREDUCT-RXN (EC 1.2.1.70), encoded by Sobic.006G234100 or Sobic.001G202600.
Subsystem: adenosylcobalamin biosynthesis II (aerobic)

- Homocysteine + 5-Methyltetrahydropteroyltri-L-glutamate → L-Methionine + H4PteGlu3 in the stroma. 5-methyltetrahydropteroyltri-L-glutamate:L-homocysteine S-methyltransferase (EC 2.1.1.14), no gene assigned.
Subsystem: L-methionine biosynthesis I

- (6R)-6-beta-hydroxy-1,4,5,6-tetrahydronicotinamide-adenine dinucleotide ⇌ (6S)-6-beta-Hydroxy-1,4,5,6-tetrahydronicotinamide-adenine dinucleotide in the stroma. (6R)-6beta-hydroxy-1,4,5,6-tetrahydronicotinamide-adenine-dinucleotide 6-epimerase (EC 5.1.99.-, 5.1.99.6), no gene assigned.
Subsystem: NADH repair

- (6R)-6beta-Hydroxy-1,4,5,6-tetrahydronicotinamide-adenine dinucleotide phosphate ⇌ (6S)-6-beta-Hydroxy-1,4,5,6-tetrahydronicotinamide-adenine dinucleotide 2'-phosphate in the stroma. (6R)-6beta-hydroxy-1,4,5,6-tetrahydronicotinamide-adenine-dinucleotide-phosphate 6-epimerase (EC 5.1.99.-, 5.1.99.6), no gene assigned.
Subsystem: NADPH repair (prokaryotes)

- S-Adenosyl-L-methionine + 2-Methyl-6-solanyl-1,4-benzoquinol → S-Adenosyl-homocysteine + H+ + Plastoquinol-9 in the stroma. RXN-2762 (EC 2.1.1.-), encoded by Sobic.008G171000.
Subsystem: plastoquinol-9 biosynthesis I

- ATP + CoA + Linoleate → PPi + AMP + H+ + Linoleoyl-CoA in the stroma. RXN-9673 (EC 6.2.1.3), encoded by Sobic.008G051300 or Sobic.005G054900.
Subsystem: gamma-linolenate biosynthesis II (animals)

- L-Cysteine + -Cys- ⇌ L-Alanine + 3-disulfanylalanine residue in the stroma. IscS (EC 2.8.1.7), encoded by Sobic.004G132600 or Sobic.005G014700.
Subsystem: molybdenum cofactor biosynthesis

- H2O + 1-Hydroxy-2-methyl-2-butenyl 4-diphosphate + 2 Oxidized-ferredoxins ⇌ 2 H+ + 2-C-methyl-D-erythritol2-4-cyclodiphosphate + 2 Reduced-ferredoxins in the stroma. (E)-4-hydroxy-3-methylbut-2-en-1-yl-diphosphate:oxidized ferredoxin oxidoreductase (EC 1.17.7.1), encoded by Sobic.004G207400.
Subsystem: methylerythritol phosphate pathway II

- NAD + Glycine + L-Cysteine → 3 H2O + L-Alanine + Nicotinamide + 2-carboxylate-4-methyl-5-beta-(ethyl adenosine 5-diphosphate) thiazole in the stroma. RXNQT-4300, encoded by Sobic.003G191000 or Sobic.002G384400.
- H2O + 2-carboxylate-4-methyl-5-beta-(ethyl adenosine 5-diphosphate) thiazole → CO2 + AMP + H+ + 4-Methyl-5--2-phosphoethyl-thiazole in the stroma. RXNQT-4301, encoded by Sobic.003G191000 or Sobic.002G384400.
Subsystem: thiazole biosynthesis III (eukaryotes)

- 3 H2O + H2S + 6 Oxidized-ferredoxins ⇌ 6 H+ + Sulfite + 6 Reduced-ferredoxins in the stroma. SULFITE-REDUCTASE-FERREDOXIN-RXN (EC 1.8.7.1), encoded by Sobic.009G189400.
Subsystem: assimilatory sulfate reduction II

- NADP + Red-Thioredoxin ⇌ NADPH + H+ + Ox-Thioredoxin in the stroma. NADP-thioredoxin reductase (EC 1.8.1.9), encoded by Sobic.002G401800.
Subsystem: thioredoxin pathway

- Farnesyldiphosphate → PPi + H+ + alpha-Farnesene in the stroma. (2E,6E)-farnesyl-diphosphate diphosphate-lyase(alpha-farnesene-forming) (EC 4.2.3.46), encoded by Sobic.007G055800 or Sobic.001G415100 or Sobic.006G027500.
Subsystem: Sesquiterpenoid and triterpenoid biosynthesis

- ATP + beta-D-Ribofuranose ⇌ ADP + H+ + ribose-5-phosphate in the stroma. ATP:D-ribose 5-phosphotransferase (EC 2.7.1.15), encoded by Sobic.003G248300.
Subsystem: ribose phosphorylation

- UDP-glucose + FRUCTOSE ⇌ UDP + Sucrose in the stroma. NDP-glucose:D-fructose 2-alpha-D-glucosyltransferase (EC 2.4.1.13), no gene assigned.
Subsystem: sucrose degradation II (sucrose synthase)

- H2O + Dhurrin ⇌ D-Glucose + (S)-4-Hydroxymandelonitrile in the stroma. rxn44037_d0, no gene assigned.
Subsystem: dhurrin degradation